Pathway: Valine, leucine and isoleucine biosynthesis - Sphingomonas sp. AAP5
KEGG pathway saap00290
Organism: Sphingomonas sp. AAP5 (Prokaryotes > Bacteria > Alphaproteobacteria > Sphingomonas)
Projected from a reference pathway through KEGG orthologs, so not all of it need apply to this organism.
Class: Metabolism > Amino acid metabolism

Valine/isoleucine biosynthesis, pyruvate => valine / 2-oxobutanoate => isoleucine (module M00019, complete in this genome):
(1) Pyruvate => (S)-2-Acetolactate. (S)-2-Acetolactate + CO2 <=> 2 Pyruvate (R00226, EC 2.2.1.6). Catalysed by acetolactate synthase I/II/III large subunit: E2E30_07575, E2E30_07730; acetolactate synthase I/III small subunit: ilvN (E2E30_07735).
(2) (S)-2-Acetolactate <=> 3-Hydroxy-3-methyl-2-oxobutanoic acid (R05071, EC 1.1.1.86). Catalysed by ketol-acid reductoisomerase: ilvC (E2E30_07745).
(3) 3-Hydroxy-3-methyl-2-oxobutanoic acid <=> (R)-2,3-Dihydroxy-3-methylbutanoate. (R)-2,3-Dihydroxy-3-methylbutanoate + NADP+ <=> 3-Hydroxy-3-methyl-2-oxobutanoic acid + NADPH + H+ (R04440, EC 1.1.1.86). Catalysed by ketol-acid reductoisomerase: ilvC.
  Alternative to steps 2-3: (S)-2-Acetolactate => (R)-2,3-Dihydroxy-3-methylbutanoate. (R)-2,3-Dihydroxy-3-methylbutanoate + NADP+ <=> (S)-2-Acetolactate + NADPH + H+ (R04439, EC 1.1.1.86). Catalysed by ketol-acid reductoisomerase: ilvC.
(4) (R)-2,3-Dihydroxy-3-methylbutanoate => 3-Methyl-2-oxobutanoic acid. (R)-2,3-Dihydroxy-3-methylbutanoate <=> 3-Methyl-2-oxobutanoic acid + H2O (R04441, EC 4.2.1.9). Catalysed by dihydroxy-acid dehydratase: ilvD (E2E30_05855).
(5) 3-Methyl-2-oxobutanoic acid => L-Valine. L-Valine + 2-Oxoglutarate <=> 3-Methyl-2-oxobutanoic acid + L-Glutamate (R01214, EC 2.6.1.42). Catalysed by branched-chain amino acid aminotransferase: E2E30_03025.
(6) New starting compound: 2-Oxobutanoate => (S)-2-Aceto-2-hydroxybutanoate. Pyruvate + 2-Oxobutanoate <=> (S)-2-Aceto-2-hydroxybutanoate + CO2 (R08648, EC 2.2.1.6). Catalysed by acetolactate synthase I/II/III large subunit: E2E30_07575, E2E30_07730; acetolactate synthase I/III small subunit: ilvN.
(7) (S)-2-Aceto-2-hydroxybutanoate <=> (R)-3-Hydroxy-3-methyl-2-oxopentanoate (R05069, EC 1.1.1.86). Catalysed by ketol-acid reductoisomerase: ilvC.
(8) (R)-3-Hydroxy-3-methyl-2-oxopentanoate <=> (R)-2,3-Dihydroxy-3-methylpentanoate. (R)-2,3-Dihydroxy-3-methylpentanoate + NADP+ <=> (R)-3-Hydroxy-3-methyl-2-oxopentanoate + NADPH + H+ (R05068, EC 1.1.1.86). Catalysed by ketol-acid reductoisomerase: ilvC.
(9) (R)-2,3-Dihydroxy-3-methylpentanoate => (S)-3-Methyl-2-oxopentanoic acid. (R)-2,3-Dihydroxy-3-methylpentanoate <=> (S)-3-Methyl-2-oxopentanoic acid + H2O (R05070, EC 4.2.1.9). Catalysed by dihydroxy-acid dehydratase: ilvD.
(10) (S)-3-Methyl-2-oxopentanoic acid => L-Isoleucine. L-Isoleucine + 2-Oxoglutarate <=> (S)-3-Methyl-2-oxopentanoic acid + L-Glutamate (R02199, EC 2.6.1.42). Catalysed by branched-chain amino acid aminotransferase: E2E30_03025.

Leucine biosynthesis, 2-oxoisovalerate => 2-oxoisocaproate (module M00432, complete in this genome):
(1) 3-Methyl-2-oxobutanoic acid + Acetyl-CoA => alpha-Isopropylmalate. alpha-Isopropylmalate + CoA <=> Acetyl-CoA + 3-Methyl-2-oxobutanoic acid + H2O (R01213, EC 2.3.3.13). Catalysed by 2-isopropylmalate synthase: leuA (E2E30_07760).
(2) alpha-Isopropylmalate <=> (2R,3S)-3-Isopropylmalate. alpha-Isopropylmalate <=> 2-Isopropylmaleate + H2O (R03968, EC 4.2.1.33). Catalysed by 3-isopropylmalate/(R)-2-methylmalate dehydratase large subunit: E2E30_04645, leuC (E2E30_07540); 3-isopropylmalate/(R)-2-methylmalate dehydratase small subunit: leuD (E2E30_04650), leuD (E2E30_07545). Then: (2R,3S)-3-Isopropylmalate <=> 2-Isopropylmaleate + H2O (R04001, EC 4.2.1.33). Catalysed by 3-isopropylmalate/(R)-2-methylmalate dehydratase large subunit: E2E30_04645, leuC; 3-isopropylmalate/(R)-2-methylmalate dehydratase small subunit: leuD.
(3) (2R,3S)-3-Isopropylmalate => 4-Methyl-2-oxopentanoate. (2R,3S)-3-Isopropylmalate + NAD+ <=> (2S)-2-Isopropyl-3-oxosuccinate + NADH + H+ (R04426, EC 1.1.1.85). Catalysed by 3-isopropylmalate dehydrogenase: leuB (E2E30_11075). Then: 4-Methyl-2-oxopentanoate + CO2 <=> (2S)-2-Isopropyl-3-oxosuccinate (R01652). Non-enzymatic.

Isoleucine biosynthesis, pyruvate => 2-oxobutanoate (module M00535, partly present):
(1) Pyruvate => (R)-2-Methylmalate. Reaction R07399. No gene is listed for this step.
(2) (R)-2-Methylmalate => 2-Methylmaleate. (R)-2-Methylmalate <=> 2-Methylmaleate + H2O (R03896, EC 4.2.1.35). Catalysed by 3-isopropylmalate/(R)-2-methylmalate dehydratase large subunit: E2E30_04645, leuC; 3-isopropylmalate/(R)-2-methylmalate dehydratase small subunit: leuD.
(3) 2-Methylmaleate => D-erythro-3-Methylmalate. 2-Methylmaleate + H2O <=> D-erythro-3-Methylmalate (R03898, EC 4.2.1.35). Catalysed by 3-isopropylmalate/(R)-2-methylmalate dehydratase large subunit: E2E30_04645, leuC; 3-isopropylmalate/(R)-2-methylmalate dehydratase small subunit: leuD.
(4) D-erythro-3-Methylmalate => 2-Oxobutanoate. 2-Oxobutanoate + CO2 + NADH + H+ <=> D-erythro-3-Methylmalate + NAD+ (R00994, EC 1.1.1.85). Catalysed by 3-isopropylmalate dehydrogenase: leuB.

Further reactions:
  L-Threonine => 2-Oxobutanoate. L-Threonine <=> 2-Oxobutanoate + Ammonia (R00996, EC 4.3.1.19). Catalysed by threonine dehydratase: E2E30_03830, E2E30_10315.
  3-Methyl-2-oxobutanoic acid => L-Valine. L-Valine + H2O + NAD+ <=> 3-Methyl-2-oxobutanoic acid + Ammonia + NADH + H+ (R01434, EC 1.4.1.9). Catalysed by leucine dehydrogenase: E2E30_07170.
  (S)-3-Methyl-2-oxopentanoic acid => L-Isoleucine. L-Isoleucine + NAD+ + H2O <=> (S)-3-Methyl-2-oxopentanoic acid + Ammonia + NADH + H+ (R02196, EC 1.4.1.9). Catalysed by leucine dehydrogenase: E2E30_07170.
  L-Leucine <=> 4-Methyl-2-oxopentanoate. L-Leucine + H2O + NAD+ <=> 4-Methyl-2-oxopentanoate + Ammonia + NADH + H+ (R01088, EC 1.4.1.9). Catalysed by leucine dehydrogenase: E2E30_07170.
  L-Leucine <=> 4-Methyl-2-oxopentanoate. L-Leucine + 2-Oxoglutarate <=> 4-Methyl-2-oxopentanoate + L-Glutamate (R01090, EC 2.6.1.42). Catalysed by branched-chain amino acid aminotransferase: E2E30_03025.

Modules complete in this genome:
  Valine/isoleucine biosynthesis, pyruvate => valine / 2-oxobutanoate => isoleucine (M00019)
  Isoleucine biosynthesis, threonine => 2-oxobutanoate => isoleucine (M00570)
  Leucine biosynthesis, 2-oxoisovalerate => 2-oxoisocaproate (M00432)
